superpathway of fatty acid biosynthesis II (plant) in Linum usitatissimum
Subsystem of Linum_usitatissimum_SEED_model (dengxiao01/model_contorl), a genome-scale metabolic model of Linum usitatissimum. It holds 12 reactions and 16 genes.
The model file names no subsystems; reactions are grouped by the subsystem or pathway that their identifiers have in BiGG, VMH, KEGG or MetaCyc, so a group may be only a fragment of its pathway.

- O-(S-3R-hydroxyhexadecanoylpantetheine-4'-phosphoryl)-L-serine residue <=> H2O + H+ + (2E)-Hexadecenoyl-[acp] in the stroma_0. (3R)-3-hydroxypalmitoyl-[acyl-carrier protein] hydro-lyase (hexadec-2-enoyl-[acyl-carrier protein]-forming) (EC 4.2.1.61), encoded by Lus10020419 or Lus10015830.
- NADH + H+ + (2E)-Hexadecenoyl-[acp] <=> NAD + Palmitoyl-ACP in the stroma_0. trans hexadecenoyl acp reductase d0 (EC 1.3.1.9), encoded by Lus10016274 or Lus10021040 or Lus10004186 or Lus10012019.
- H2O + Palmitoyl-ACP <=> Palmitate + ACP in the stroma_0. fatty-acyl-ACP hydrolase (EC 3.1.2.14), encoded by Lus10033072 or Lus10017751.
- Malonyl-acyl-carrierprotein- + Myristoyl-ACP <=> CO2 + 3-oxohexadecanoyl-acp + ACP in the stroma_0. 3-oxo-palmitoyl-[acyl-carrier protein] synthase (EC 2.3.1.41), encoded by Lus10004935 or Lus10003195 or Lus10001814 or Lus10025390 or Lus10040883.
- NADP + O-(S-3R-hydroxyhexadecanoylpantetheine-4'-phosphoryl)-L-serine residue <=> NADPH + H+ + 3-oxohexadecanoyl-acp in the stroma_0. 3-oxo-palmitoyl-[acyl-carrier protein] reductase (EC 1.1.1.100), encoded by Lus10036980.
- 2 H+ + Malonyl-CoA + Palmitoyl-ACP <=> CoA + CO2 + 3-Oxostearoyl-[acp] in the stroma_0. 3-oxo-stearoyl-[acyl-carrier protein] synthase (EC 2.3.1.41), encoded by (Lus10004935 or Lus10003195 or Lus10001814 or Lus10025390 or Lus10040883) or (Lus10033422 or Lus10034886).
- (R)-3-Hydroxydecanoyl-[acyl-carrier protein] <=> H2O + O-(S-2E-decenoylpantetheine-4'-phosphoryl)-L-serine residue in the stroma_0. beta hydroxydecanoyl thioester dehydrase d0 (EC 4.2.1.60), encoded by Lus10020419 or Lus10015830.
- NAD + Decanoyl-ACP <=> NADH + H+ + O-(S-2E-decenoylpantetheine-4'-phosphoryl)-L-serine residue in the stroma_0. trans-delta2-decenoyl-[acp]-reductase (EC 1.3.1.9), encoded by Lus10016274 or Lus10021040 or Lus10004186 or Lus10012019.
- NADPH + H+ + Acetoacetyl-ACP <=> NADP + Beta-3-hydroxybutyryl-ACPs in the stroma_0. acetoacetyl-[acyl-carrier protein] reductase (EC 1.1.1.100), encoded by Lus10036980.
- NADP + 3-Hydroxy-octanoyl-ACPs <=> NADPH + H+ + 3-oxooctanoyl-acp in the stroma_0. 3-oxo-octanoyl-[acyl-carrier protein] reductase (EC 1.1.1.100), encoded by Lus10036980.
- NADH + H+ + Crotonyl-ACPs <=> NAD + Butyryl-ACP in the stroma_0. crotonyl-[acp] reductase (EC 1.3.1.9), encoded by Lus10016274 or Lus10021040 or Lus10004186 or Lus10012019.
- NAD + Myristoyl-ACP <=> NADH + 2 H+ + (2E)-Tetradecenoyl-[acp] in the stroma_0. trans tetradec 2 enoyl acp reductase d0 (EC 1.3.1.9), encoded by Lus10016274 or Lus10021040 or Lus10004186 or Lus10012019.

Genes: Lus10016274, Lus10021040, Lus10004186, Lus10012019, Lus10033072, Lus10017751, Lus10020419, Lus10015830, Lus10036980, Lus10004935, Lus10003195, Lus10001814, Lus10025390, Lus10040883, Lus10033422, Lus10034886